TCA cycle IV (2-oxoglutarate decarboxylase) in Citrobacter youngae
Subsystem of Citrobacter_youngae_Metacyc (JunGeng/Microbiota-D3), a genome-scale metabolic model of Citrobacter youngae. It holds 8 reactions and 12 genes.

- NADP+ + succinate semialdehyde + H2O -> NADPH + 2 H+ + succinate in the system. NADP+-dependent succinate-semialdehyde dehydrogenase;succinate semialdehyde dehydrogenase;succinate-semialdehyde dehydrogenase (NADP+) (EC 1.2.1.79), encoded by WP_048212989.1.
- D-threo-isocitrate <-> glyoxylate + succinate in the system. isocitrate lyase (EC 4.1.3.1), encoded by WP_003031609.1.
- acetyl-CoA + glyoxylate + H2O -> CoA + (S)-malate + H+ in the system. malate synthase;malate synthase G;Malate synthase G GlcB;malate synthase A (EC 2.3.3.9), encoded by WP_061067003.1.
- (S)-malate <-> fumarate + H2O in the system. fumarase;fumarate hydratase;fumarase C;fumarase A;fumarase B (EC 4.2.1.2), encoded by fumD [WP_040233753.1] or WP_124021044.1 or WP_124021288.1 or WP_124021758.1.
- (S)-malate + NAD+ <-> NADH + oxaloacetate + H+ in the system. malate dehydrogenase;malate dehydrogenase (NAD-linked);malate dehydrogenase (NAD) (EC 1.1.1.37), encoded by mdh [WP_040234161.1].
- acetyl-CoA + oxaloacetate + H2O -> citrate + CoA + H+ in the system. citrate synthase (EC 2.3.3.16, 2.3.3.1), encoded by prpC [WP_048212504.1] or WP_106671929.1.
- citrate <-> cis-aconitate + H2O in the system. citrate hydro-lyase;citrate dehydratase;citrate hydro-lyase (cis-aconitate-forming);aconitase;aconitate hydratase;Cytoplasmic aconitate hydratase, encoded by acnB [WP_061067258.1] or WP_101742282.1.
- cis-aconitate + H2O <-> D-threo-isocitrate in the system. D-threo-isocitrate hydro-lyase (cis-aconitate-forming);aconitate hydratase;aconitase, encoded by WP_101742282.1.

Genes: WP_003031609.1, fumD, WP_124021044.1, WP_124021288.1, WP_124021758.1, prpC, WP_106671929.1, WP_101742282.1, acnB, WP_048212989.1, WP_061067003.1, mdh